Propanoate metabolism in Salmonella enterica subsp enterica serovar Enteritidis str 77 2659
Subsystem of AGORA2 Salmonella enterica subsp enterica serovar Enteritidis str 77 2659, a genome-scale metabolic model of Salmonella enterica subsp enterica serovar Enteritidis str 77 2659, version 2.01. It holds 11 reactions and 17 genes.

1. S Propane 1 2 diol dehydratase (12PPDSDH), EC 4.2.1.28
   (S)-propane-1,2-diol → Water + Propanal  (cytosol)
   Genes: SEEE2659_RS38125 or SEEE2659_RS38135 or SEEE2659_RS38130
   MetaNetX MNXR7633

2. Acetoacetyl Coenzyme A:Acetate Coa-Transferase (AACOAT), EC 6.2.1.16
   Acetoacetate + ATP + Coenzyme A → Acetoacetyl-CoA + AMP + Diphosphate  (cytosol)
   Genes: SEEE2659_RS32075 and unknown gene
   Rhea 16120; KEGG R01357; MetaNetX MNXR95136

3. 2-Oxobutanoate formate lyase (OBTFL), EC 2.3.1.54
   2-Oxobutanoate + Coenzyme A → Formate + Propanoyl-CoA  (cytosol)
   Genes: (SEEE2659_RS43280 or SEEE2659_RS32450 or SEEE2659_RS30435 or SEEE2659_RS36405) or SEEE2659_RS36405
   MetaNetX MNXR3938

4. 2-Methylcitrate Synthase (MCITS), EC 2.3.3.5
   Water + Oxaloacetate + Propanoyl-CoA → 2-methylcitrate(3-) + Coenzyme A + proton  (cytosol)
   Genes: SEEE2659_RS45345
   Rhea 23783; KEGG R00931; MetaNetX MNXR101417

5. 2-methylcitrate dehydratase (MCITD), EC 4.2.1.79
   2-methylcitrate(3-) → (Z)-but-2-ene-1,2,3-tricarboxylate + Water  (cytosol)
   Genes: SEEE2659_RS45340
   MetaNetX MNXR33677

6. 2-methylisocitrate dehydratase (MICITD), EC 4.2.1.99
   (Z)-but-2-ene-1,2,3-tricarboxylate + Water → (2S,3R)-3-hydroxybutane-1,2,3-tricarboxylate  (cytosol)

7. methylisocitrate lyase (MCITL2), EC 4.1.3.30
   (2S,3R)-3-hydroxybutane-1,2,3-tricarboxylate ⇌ Pyruvate + Succinate  (cytosol)
   Genes: SEEE2659_RS45350
   MetaNetX MNXR3442

8. Phosphate acetyltransferase (PTA2), EC 2.3.1.8
   hydrogenphosphate + Propanoyl-CoA → Coenzyme A + Propanoyl phosphate  (cytosol)
   Genes: SEEE2659_RS40020
   MetaNetX MNXR4501

9. Propionate kinase (PPAKr), EC 2.7.2.1
   ADP + Propanoyl phosphate ⇌ ATP + Propionate  (cytosol)
   Genes: (SEEE2659_RS36410 or SEEE2659_RS40015) or SEEE2659_RS36410 or SEEE2659_RS38210
   MetaNetX MNXR4375

10. Acetate Coenzyme A Ligase (ADP-Forming) (ACCOAL), EC 6.2.1.13
   ATP + Coenzyme A + Propionate → ADP + hydrogenphosphate + Propanoyl-CoA  (cytosol)
   Genes: SEEE2659_RS45335 and SEEE2659_RS30010
   MetaNetX MNXR95221

11. Acetyl Coenzyme A Synthase (Propionate) (ACS2), EC 6.2.1.17
   ATP + Coenzyme A + Propionate → AMP + Propanoyl-CoA + Diphosphate  (cytosol)
   Genes: SEEE2659_RS45335
   MetaNetX MNXR95222

Genes: SEEE2659_RS38125, SEEE2659_RS38135, SEEE2659_RS38130, SEEE2659_RS32075, SEEE2659_RS45335, SEEE2659_RS30010, SEEE2659_RS45340, SEEE2659_RS45350, SEEE2659_RS45345, SEEE2659_RS43280, SEEE2659_RS32450, SEEE2659_RS30435, SEEE2659_RS36405, SEEE2659_RS36410, SEEE2659_RS40015, SEEE2659_RS38210, SEEE2659_RS40020